Tyrosine metabolism in an organism or community that the file does not name
Subsystem of S5_Dataset_SDH_Coupling (fcentler/microbialSim), a genome-scale metabolic model of an organism or community that the file does not name. It holds 3 reactions and 5 genes.

reaction | equation | compartment | EC | gene rule | PMID
rxn02885 | 2-Oxohept-3-enedioate <-> 2-Hydroxyhepta-2,4-dienedioate | cytoplasm | 5.3.3.- | Sfum_0938 | -
4-Hydroxyphenylethanol:NAD+ oxidoreductase | NADH + H+ + 4-Hydroxyphenylacetaldehyde <-> NAD+ + 4-Hydroxyphenylethanol | cytoplasm | 1.1.1.90 | Sfum_0304 | -
3,4-dihydroxyphenylethyleneglycol:NAD+ oxidoreductase | NAD+ + 3,4-Dihydroxyphenylethyleneglycol <-> NADH + H+ + 3,4-Dihydroxymandelaldehyde | cytoplasm | 1.1.1.1 | Sfum_0829 or Sfum_2251 or Sfum_3282 | -